Cardiolipin Biosynthesis CL(16:0/14:0/22:5(4Z,7Z,10Z,13Z,16Z)/22:5(7Z,10Z,13Z,16Z,19Z)) (SMP0205825)

Organism: Homo sapiens
Category: Metabolite Pathway / Metabolic

Summary
Cardiolipin (CL) is an important component of the inner mitochondrial membrane where it constitutes about 20% of the total lipid composition. It is essential for the optimal function of numerous enzymes that are involved in mitochondrial energy metabolism (Wikipedia). Cardiolipin biosynthesis occurs mainly in the mitochondria, but there also exists an alternative synthesis route for CDP-diacylglycerol that takes place in the endoplasmic reticulum. This second route may supplement this pathway. All membrane-localized enzymes are coloured dark green in the image. First, dihydroxyacetone phosphate (or glycerone phosphate) from glycolysis is used by the cytosolic enzyme glycerol-3-phosphate dehydrogenase [NAD(+)] to synthesize sn-glycerol 3-phosphate. Second, the mitochondrial outer membrane enzyme glycerol-3-phosphate acyltransferase esterifies an acyl-group to the sn-1 position of sn-glycerol 3-phosphate to form 1-acyl-sn-glycerol 3-phosphate (lysophosphatidic acid or LPA). Third, the enzyme 1-acyl-sn-glycerol-3-phosphate acyltransferase converts LPA into phosphatidic acid (PA or 1,2-diacyl-sn-glycerol 3-phosphate) by esterifying an acyl-group to the sn-2 position of the glycerol backbone. PA is then transferred to the inner mitochondrial membrane to continue cardiolipin synthesis. Fourth, magnesium-dependent phosphatidate cytidylyltransferase catalyzes the conversion of PA into CDP-diacylglycerol. Fifth, CDP-diacylglycerol--glycerol-3-phosphate 3-phosphatidyltransferase synthesizes phosphatidylglycerophosphate (PGP). Sixth, phosphatidylglycerophosphatase and protein-tyrosine phosphatase dephosphorylates PGP to form phosphatidylglycerol (PG). Last, cardiolipin synthase catalyzes the synthesis of cardiolipin by transferring a phosphatidyl group from a second CDP-diacylglycerol to PG. It requires a divalent metal cation cofactor.

Proteins
Glycerol-3-phosphate dehydrogenase [NAD(+)], cytoplasmic (GPD1, P21695); 1-Acyl-sn-glycerol-3-phosphate acyltransferase epsilon (AGPAT5, Q9NUQ2); Phosphatidate cytidylyltransferase 2 (CDS2, O95674); CDP-diacylglycerol--glycerol-3-phosphate 3-phosphatidyltransferase, mitochondrial (PGS1, Q32NB8); Phosphatidylglycerophosphatase and protein-tyrosine phosphatase 1 (PTPMT1, Q8WUK0); Cardiolipin synthase (CRLS1, Q9UJA2); Glycerol-3-phosphate acyltransferase

Genes in the diagram
GPAM

Metabolites
CDP-DG(16:0/14:0); CDP-DG(22:5(4Z,7Z,10Z,13Z,16Z)/22:5(7Z,10Z,13Z,16Z,19Z)); Coenzyme A; Cytidine monophosphate; Cytidine triphosphate; Dihydroxyacetone phosphate; Glycerol 3-phosphate; Hydrogen Ion; LysoPA(16:0/0:0); NAD; NADH; PA(16:0/14:0); PG(16:0/16:0); PGP(16:0/14:0); Phosphate; Pyrophosphate; Tetradecanoyl-CoA ; Water

Reactions among these elements
1. Dihydroxyacetone phosphate + NADH => Glycerol 3-phosphate + NAD; catalyst: Glycerol-3-phosphate dehydrogenase [NAD(+)], cytoplasmic (GPD1)

References
PMID 16678169, PMID 21173190, PMID 22409430, PMID 16460752, PMID 24549054, PMID 7772607, PMID 14702039, PMID 17974005